pcYeast (hongzhonglu/Unified_Yeast_GEMs_Database): Reactions with no subsystem (part 25 of 154)
Organism: Saccharomyces cerevisiae S288C
16594 reactions and 677 genes.

2943. r_1518_forward
   mannosylinositol phosphorylceramide D (C26) => mannosylinositol phosphorylceramide  (Golgi)

2944. r_0756_forward
   GDP-alpha-D-mannose + inositol-P-ceramide D (C26) => GDP + mannosylinositol phosphorylceramide D (C26)  (Golgi)
   Genes: YBR036C:YPL057C

2945. r_0764_forward
   NAD + H2O => 2 H+ + AMP + NMN  (peroxisome)
   Genes: NPY1 [YGL067W]

2946. r_0765_forward
   NAD + ATP => H+ + NADP(+) + ADP  (cytoplasm)
   Genes: YEF1 [YEL041W]

2947. r_0765_forward
   NAD + ATP => H+ + NADP(+) + ADP  (cytoplasm)
   Genes: UTR1 [YJR049C]

2948. r_0766_forward
   NAD + ATP => H+ + NADP(+) + ADP  (mitochondrion)
   Genes: YEF1 [YEL041W]

2949. r_0766_forward
   NAD + ATP => H+ + NADP(+) + ADP  (mitochondrion)
   Genes: UTR1 [YJR049C]

2950. r_0766_forward
   NAD + ATP => H+ + NADP(+) + ADP  (mitochondrion)
   Genes: POS5 [YPL188W]

2951. r_0767_forward
   H2O + NAD => H+ + ADP-ribose + nicotinamide  (nucleus)
   Genes: SIR2 [YDL042C]

2952. r_0767_forward
   H2O + NAD => H+ + ADP-ribose + nicotinamide  (nucleus)
   Genes: HST4 [YDR191W]

2953. r_0767_forward
   H2O + NAD => H+ + ADP-ribose + nicotinamide  (nucleus)
   Genes: HST1 [YOL068C]

2954. r_0767_forward
   H2O + NAD => H+ + ADP-ribose + nicotinamide  (nucleus)
   Genes: HST3 [YOR025W]

2955. r_0767_forward
   H2O + NAD => H+ + ADP-ribose + nicotinamide  (nucleus)
   Genes: HST2 [YPL015C]

2956. r_0771_forward
   NADH + ATP => H+ + NADPH + ADP  (cytoplasm)
   Genes: YEF1 [YEL041W]

2957. r_0771_forward
   NADH + ATP => H+ + NADPH + ADP  (cytoplasm)
   Genes: UTR1 [YJR049C]

2958. r_0772_forward
   NADH + ATP => H+ + NADPH + ADP  (mitochondrion)
   Genes: YEF1 [YEL041W]

2959. r_0772_forward
   NADH + ATP => H+ + NADPH + ADP  (mitochondrion)
   Genes: UTR1 [YJR049C]

2960. r_0772_forward
   NADH + ATP => H+ + NADPH + ADP  (mitochondrion)
   Genes: POS5 [YPL188W]

2961. r_0773_forward
   H+ + NADH + ubiquinone-6 => NAD + ubiquinol-6  (mitochondrion)
   Genes: NDI1 [YML120C]

2962. r_0775_forward
   H+ + PRPP + nicotinate => diphosphate + nicotinic acid D-ribonucleotide  (mitochondrion)
   Genes: NPT1 [YOR209C]

2963. r_0784_forward
   ATP + H+ + NMN => diphosphate + NAD  (nucleus)
   Genes: NMA2 [YGR010W]

2964. r_0784_forward
   ATP + H+ + NMN => diphosphate + NAD  (nucleus)
   Genes: NMA1 [YLR328W]

2965. r_0787_forward
   2 H+ + PRPP + quinolinate => CO2 + diphosphate + nicotinic acid D-ribonucleotide  (mitochondrion)
   Genes: BNA6 [YFR047C]

2966. r_0788_forward
   H2O + ADP => H+ + phosphate + AMP  (cytoplasm)
   Genes: YND1 [YER005W]

2967. r_0789_forward
   H2O + GDP => H+ + phosphate + GMP  (cytoplasm)
   Genes: YND1 [YER005W]

2968. r_0790_forward
   UDP + H2O => H+ + phosphate + UMP  (cytoplasm)
   Genes: YND1 [YER005W]

2969. r_0791_forward
   H2O + UDP => H+ + UMP + phosphate  (Golgi)
   Genes: GDA1 [YEL042W]

2970. r_0800_forward
   ATP + GDP => ADP + GTP  (cytoplasm)
   Genes: YNK1 [YKL067W]

2971. r_0804_forward
   H2O + GTP => H+ + phosphate + GDP  (cytoplasm)
   Genes: YND1 [YER005W]

2972. r_0810_forward
   GDP + H2O => H+ + phosphate + GMP  (Golgi)
   Genes: GDA1 [YEL042W]

2973. r_0811_forward
   UDP + ATP => ADP + UTP  (cytoplasm)
   Genes: YNK1 [YKL067W]

2974. r_0935_forward
   2 5-aminolevulinate => H+ + 2 H2O + porphobilinogen  (cytoplasm)
   Genes: HEM2 [YGL040C]

2975. r_0557_forward
   H2O + 4 porphobilinogen => 4 ammonium + preuroporphyrinogen  (cytoplasm)
   Genes: HEM3 [YDL205C]

2976. r_1083_forward
   preuroporphyrinogen => H2O + uroporphyrinogen III  (cytoplasm)
   Genes: HEM4 [YOR278W]

2977. r_1081_forward
   4 H+ + uroporphyrinogen III => 4 CO2 + coproporphyrinogen III  (cytoplasm)
   Genes: HEM12 [YDR047W]

2978. r_0304_forward
   2 H+ + oxygen + coproporphyrinogen III => 2 H2O + 2 CO2 + protoporphyrinogen  (cytoplasm)
   Genes: HEM13 [YDR044W]

2979. r_0942_forward
   3 oxygen + 2 protoporphyrinogen => 6 H2O + 2 protoporphyrin  (mitochondrion)
   Genes: HEM14 [YER014W]

2980. r_0436_forward
   iron + protoporphyrin => 2 H+ + ferroheme b  (mitochondrion)
   Genes: HEM15 [YOR176W]

2981. r_0531_forward
   H2O + ferroheme b + farnesyl diphosphate => diphosphate + heme o  (mitochondrion)
   Genes: COX10 [YPL172C]

2982. r_0530_forward
   NADH + oxygen + heme o => H2O + NAD + heme a  (mitochondrion)
   Genes: YDR376W:YPL252C

2983. r_0943_forward
   phosphate + nicotinamide ribose => H+ + nicotinamide + alpha-D-ribose 1-phosphate  (cytoplasm)
   Genes: YDR400W:YLR017W:YLR209C

2984. r_0781_forward
   H2O + nicotinamide => ammonium + nicotinate  (cytoplasm)
   Genes: PNC1 [YGL037C]

2985. r_0956_forward
   oxygen + pyridoxine => hydrogen peroxide + pyridoxal  (cytoplasm)
   Genes: PDX3 [YBR035C]

2986. r_0953_forward
   2 H2O + ammonium + 0.5 oxygen + pyridoxal => 2 hydrogen peroxide + pyridoxamine  (cytoplasm)
   Genes: PDX3 [YBR035C]

2987. r_2026_forward
   ATP + pyridoxamine => H+ + ADP + pyridoxamine 5'-phosphate  (cytoplasm)

2988. r_0954_forward
   H2O + oxygen + pyridoxamine 5'-phosphate => ammonium + hydrogen peroxide + pyridoxal 5'-phosphate  (cytoplasm)
   Genes: PDX3 [YBR035C]

2989. r_0955_reverse
   hydrogen peroxide + pyridoxal 5'-phosphate => oxygen + pyridoxine 5'-phosphate  (cytoplasm)
   Genes: PDX3 [YBR035C]

2990. r_0955_forward
   oxygen + pyridoxine 5'-phosphate => hydrogen peroxide + pyridoxal 5'-phosphate  (cytoplasm)
   Genes: PDX3 [YBR035C]

2991. r_2027_forward
   H2O + pyridoxamine 5'-phosphate => phosphate + pyridoxamine  (cytoplasm)

2992. r_2025_forward
   ATP + pyridoxal => H+ + ADP + pyridoxal 5'-phosphate  (cytoplasm)

2993. r_0966_forward
   ATP + riboflavin => H+ + ADP + FMN  (mitochondrion)
   Genes: FMN1 [YDR236C]

2994. r_1790_forward
   H+ + ATP + FMN => diphosphate + FAD  (mitochondrion)

2995. r_0975_forward
   ADP + TRX1 => H2O + TRX1 disulphide + dADP  (nucleus)
   Genes: RNR1 [YER070W]

2996. r_0975_forward
   ADP + TRX1 => H2O + TRX1 disulphide + dADP  (nucleus)
   Genes: RNR4 [YGR180C]

2997. r_0975_forward
   ADP + TRX1 => H2O + TRX1 disulphide + dADP  (nucleus)
   Genes: RNR3 [YIL066C]

2998. r_0975_forward
   ADP + TRX1 => H2O + TRX1 disulphide + dADP  (nucleus)
   Genes: RNR2 [YJL026W]

2999. r_0977_forward
   TRX1 + CDP => H2O + TRX1 disulphide + dCDP  (nucleus)
   Genes: RNR1 [YER070W]

3000. r_0977_forward
   TRX1 + CDP => H2O + TRX1 disulphide + dCDP  (nucleus)
   Genes: RNR4 [YGR180C]

3001. r_0977_forward
   TRX1 + CDP => H2O + TRX1 disulphide + dCDP  (nucleus)
   Genes: RNR3 [YIL066C]

3002. r_0977_forward
   TRX1 + CDP => H2O + TRX1 disulphide + dCDP  (nucleus)
   Genes: RNR2 [YJL026W]

3003. r_0979_forward
   TRX1 + GDP => H2O + TRX1 disulphide + dGDP  (nucleus)
   Genes: RNR1 [YER070W]

3004. r_0979_forward
   TRX1 + GDP => H2O + TRX1 disulphide + dGDP  (nucleus)
   Genes: RNR4 [YGR180C]

3005. r_0979_forward
   TRX1 + GDP => H2O + TRX1 disulphide + dGDP  (nucleus)
   Genes: RNR3 [YIL066C]

3006. r_0979_forward
   TRX1 + GDP => H2O + TRX1 disulphide + dGDP  (nucleus)
   Genes: RNR2 [YJL026W]

3007. r_0983_forward
   ATP + nicotinamide ribose => H+ + ADP + NMN  (cytoplasm)
   Genes: NRK1 [YNL129W]

3008. r_0783_forward
   H+ + ATP + NMN => NAD + diphosphate  (cytoplasm)
   Genes: NMA1 [YLR328W]

3009. r_0985_forward
   S-adenosyl-L-methionine + 3-hexaprenyl-4,5-dihydroxybenzoic acid => H+ + S-adenosyl-L-homocysteine + 3-hexaprenyl-4-hydroxy-5-methoxybenzoic acid  (mitochondrion)
   Genes: YDR204W:YGL119W:YGR255C:YLR201C:YML110C:YOL096C:YOR125C

3010. r_0044_forward
   H+ + 3-hexaprenyl-4-hydroxy-5-methoxybenzoic acid => CO2 + 2-hexaprenyl-6-methoxyphenol  (mitochondrion)

3011. r_0022_forward
   2-hexaprenyl-6-methoxyphenol + oxygen => H2O + 2-hexaprenyl-6-methoxy-1,4-benzoquinone  (mitochondrion)
   Genes: YDR204W:YGL119W:YGR255C:YLR201C:YML110C:YOL096C:YOR125C

3012. r_0021_forward
   2-hexaprenyl-6-methoxy-1,4-benzoquinone + S-adenosyl-L-methionine => H+ + 2-hexaprenyl-6-methoxy-3-methyl-1,4-benzoquinone + S-adenosyl-L-homocysteine  (mitochondrion)
   Genes: YDR204W:YGL119W:YGR255C:YLR201C:YML110C:YOL096C:YOR125C

3013. r_0963_forward
   H+ + NADH + 2-hexaprenyl-6-methoxy-3-methyl-1,4-benzoquinone + oxygen => H2O + NAD + 2-hexaprenyl-5-hydroxy-6-methoxy-3-methyl-1,4-benzoquinone  (mitochondrion)
   Genes: YDR204W:YGL119W:YGR255C:YLR201C:YML110C:YOL096C:YOR125C

3014. r_0532_forward
   H+ + S-adenosyl-L-methionine + 2-hexaprenyl-5-hydroxy-6-methoxy-3-methyl-1,4-benzoquinone => S-adenosyl-L-homocysteine + ubiquinol-6  (mitochondrion)
   Genes: YDR204W:YGL119W:YGR255C:YLR201C:YML110C:YOL096C:YOR125C

3015. r_1010_forward
   H+ + oxygen + NADH + squalene => H2O + (S)-2,3-epoxysqualene + NAD  (endoplasmic reticulum)
   Genes: ERG1 [YGR175C]

3016. r_1011_forward
   H+ + NADPH + oxygen + squalene => NADP(+) + H2O + (S)-2,3-epoxysqualene  (endoplasmic reticulum)
   Genes: ERG1 [YGR175C]

3017. r_1024_forward
   H2O + sucrose => D-glucose + D-fructose  (extracellular)
   Genes: SUC2 [YIL162W]

3018. r_1025_forward
   H+ + ATP + sulphate => diphosphate + 5'-adenylyl sulfate  (cytoplasm)
   Genes: MET3 [YJR010W]

3019. r_0154_forward
   ATP + 5'-adenylyl sulfate => H+ + ADP + 3'-phospho-5'-adenylyl sulfate  (cytoplasm)
   Genes: MET14 [YKL001C]

3020. r_1026_forward
   H+ + ADP + sulphate => phosphate + 5'-adenylyl sulfate  (cytoplasm)
   Genes: APA1 [YCL050C]

3021. r_1032_forward
   2 H2O + TDP => 2 phosphate + H+ + thiamine  (extracellular)
   Genes: PHO3 [YBR092C]

3022. r_1033_forward
   H2O + TMP => phosphate + thiamine  (extracellular)
   Genes: PHO3 [YBR092C]

3023. r_1037_forward
   TRX1 + hydrogen peroxide => 2 H2O + TRX1 disulphide  (nucleus)
   Genes: YGR209C:YIL010W

3024. r_1037_forward
   TRX1 + hydrogen peroxide => 2 H2O + TRX1 disulphide  (nucleus)
   Genes: YIL010W:YLR043C

3025. r_1047_forward
   isopentenyl diphosphate + pentaprenyl diphosphate => diphosphate + hexaprenyl diphosphate  (mitochondrion)
   Genes: COQ1 [YBR003W]

3026. r_1073_forward
   ATP + UMP => ADP + UDP  (nucleus)
   Genes: URA6 [YKL024C]

3027. r_1080_forward
   ATP + dUMP => ADP + dUDP  (nucleus)
   Genes: URA6 [YKL024C]

3028. r_1093_forward
   H+ + NADPH + D-xylose => NADP(+) + xylitol  (cytoplasm)
   Genes: GRE3 [YHR104W]

3029. r_1092_forward
   NAD + xylitol => H+ + NADH + D-xylulose  (cytoplasm)
   Genes: XYL2 [YLR070C]

3030. r_1094_forward
   ATP + D-xylulose => H+ + ADP + D-xylulose 5-phosphate  (cytoplasm)
   Genes: XKS1 [YGR194C]

3031. r_2029_forward
   ATP + pyridoxine => H+ + ADP + pyridoxine 5'-phosphate  (cytoplasm)
   Genes: BUD16 [YEL029C]

3032. r_2464_forward
   H+ + phosphatidyl-L-serine (1-16:0, 2-16:1) => CO2 + phosphatidylethanolamine (1-16:0, 2-16:1)  (mitochondrial membrane)
   Genes: PSD1 [YNL169C]

3033. r_2465_forward
   H+ + phosphatidyl-L-serine (1-16:1, 2-16:1) => CO2 + phosphatidylethanolamine (1-16:1, 2-16:1)  (mitochondrial membrane)
   Genes: PSD1 [YNL169C]

3034. r_2466_forward
   H+ + phosphatidyl-L-serine (1-18:0, 2-16:1) => CO2 + phosphatidylethanolamine (1-18:0, 2-16:1)  (mitochondrial membrane)
   Genes: PSD1 [YNL169C]

3035. r_2467_forward
   H+ + phosphatidyl-L-serine (1-18:1, 2-16:1) => CO2 + phosphatidylethanolamine (1-18:1, 2-16:1)  (mitochondrial membrane)
   Genes: PSD1 [YNL169C]

3036. r_2468_forward
   H+ + phosphatidyl-L-serine (1-16:0, 2-18:1) => CO2 + phosphatidylethanolamine (1-16:0, 2-18:1)  (mitochondrial membrane)
   Genes: PSD1 [YNL169C]

3037. r_2469_forward
   H+ + phosphatidyl-L-serine (1-16:1, 2-18:1) => CO2 + phosphatidylethanolamine (1-16:1, 2-18:1)  (mitochondrial membrane)
   Genes: PSD1 [YNL169C]

3038. r_2470_forward
   H+ + phosphatidyl-L-serine (1-18:0, 2-18:1) => CO2 + phosphatidylethanolamine (1-18:0, 2-18:1)  (mitochondrial membrane)
   Genes: PSD1 [YNL169C]

3039. r_2471_forward
   H+ + phosphatidyl-L-serine (1-18:1, 2-18:1) => CO2 + phosphatidylethanolamine (1-18:1, 2-18:1)  (mitochondrial membrane)
   Genes: PSD1 [YNL169C]

3040. r_2472_forward
   H+ + phosphatidyl-L-serine (1-16:0, 2-16:1) => CO2 + phosphatidylethanolamine (1-16:0, 2-16:1)  (Golgi membrane)
   Genes: PSD2 [YGR170W]

3041. r_2473_forward
   H+ + phosphatidyl-L-serine (1-16:1, 2-16:1) => CO2 + phosphatidylethanolamine (1-16:1, 2-16:1)  (Golgi membrane)
   Genes: PSD2 [YGR170W]

3042. r_2474_forward
   H+ + phosphatidyl-L-serine (1-18:0, 2-16:1) => CO2 + phosphatidylethanolamine (1-18:0, 2-16:1)  (Golgi membrane)
   Genes: PSD2 [YGR170W]

3043. r_2475_forward
   H+ + phosphatidyl-L-serine (1-18:1, 2-16:1) => CO2 + phosphatidylethanolamine (1-18:1, 2-16:1)  (Golgi membrane)
   Genes: PSD2 [YGR170W]

3044. r_2476_forward
   H+ + phosphatidyl-L-serine (1-16:0, 2-18:1) => CO2 + phosphatidylethanolamine (1-16:0, 2-18:1)  (Golgi membrane)
   Genes: PSD2 [YGR170W]

3045. r_2477_forward
   H+ + phosphatidyl-L-serine (1-16:1, 2-18:1) => CO2 + phosphatidylethanolamine (1-16:1, 2-18:1)  (Golgi membrane)
   Genes: PSD2 [YGR170W]

3046. r_2478_forward
   H+ + phosphatidyl-L-serine (1-18:0, 2-18:1) => CO2 + phosphatidylethanolamine (1-18:0, 2-18:1)  (Golgi membrane)
   Genes: PSD2 [YGR170W]

3047. r_2479_forward
   H+ + phosphatidyl-L-serine (1-18:1, 2-18:1) => CO2 + phosphatidylethanolamine (1-18:1, 2-18:1)  (Golgi membrane)
   Genes: PSD2 [YGR170W]

3048. r_2480_forward
   H+ + phosphatidyl-L-serine (1-16:0, 2-16:1) => CO2 + phosphatidylethanolamine (1-16:0, 2-16:1)  (vacuolar membrane)
   Genes: PSD2 [YGR170W]

3049. r_2481_forward
   H+ + phosphatidyl-L-serine (1-16:1, 2-16:1) => CO2 + phosphatidylethanolamine (1-16:1, 2-16:1)  (vacuolar membrane)
   Genes: PSD2 [YGR170W]

3050. r_2482_forward
   H+ + phosphatidyl-L-serine (1-18:0, 2-16:1) => CO2 + phosphatidylethanolamine (1-18:0, 2-16:1)  (vacuolar membrane)
   Genes: PSD2 [YGR170W]

3051. r_2483_forward
   H+ + phosphatidyl-L-serine (1-18:1, 2-16:1) => CO2 + phosphatidylethanolamine (1-18:1, 2-16:1)  (vacuolar membrane)
   Genes: PSD2 [YGR170W]

3052. r_2484_forward
   H+ + phosphatidyl-L-serine (1-16:0, 2-18:1) => CO2 + phosphatidylethanolamine (1-16:0, 2-18:1)  (vacuolar membrane)
   Genes: PSD2 [YGR170W]

3053. r_2485_forward
   H+ + phosphatidyl-L-serine (1-16:1, 2-18:1) => CO2 + phosphatidylethanolamine (1-16:1, 2-18:1)  (vacuolar membrane)
   Genes: PSD2 [YGR170W]

3054. r_2486_forward
   H+ + phosphatidyl-L-serine (1-18:0, 2-18:1) => CO2 + phosphatidylethanolamine (1-18:0, 2-18:1)  (vacuolar membrane)
   Genes: PSD2 [YGR170W]

3055. r_2487_forward
   H+ + phosphatidyl-L-serine (1-18:1, 2-18:1) => CO2 + phosphatidylethanolamine (1-18:1, 2-18:1)  (vacuolar membrane)
   Genes: PSD2 [YGR170W]

3056. r_2828_forward
   1-phosphatidyl-1D-myo-inositol (1-16:0, 2-16:1) + ATP => H+ + 1-phosphatidyl-1D-myo-inositol 4-phosphate (1-16:0, 2-16:1) + ADP  (vacuolar membrane)
   Genes: LSB6 [YJL100W]

3057. r_2829_forward
   ATP + 1-phosphatidyl-1D-myo-inositol (1-16:1, 2-16:1) => H+ + ADP + 1-phosphatidyl-1D-myo-inositol 4-phosphate (1-16:1, 2-16:1)  (vacuolar membrane)
   Genes: LSB6 [YJL100W]

3058. r_2830_forward
   ATP + 1-phosphatidyl-1D-myo-inositol (1-18:0, 2-16:1) => H+ + ADP + 1-phosphatidyl-1D-myo-inositol 4-phosphate (1-18:0, 2-16:1)  (vacuolar membrane)
   Genes: LSB6 [YJL100W]

3059. r_2831_forward
   ATP + 1-phosphatidyl-1D-myo-inositol (1-18:1, 2-16:1) => H+ + ADP + 1-phosphatidyl-1D-myo-inositol 4-phosphate (1-18:1, 2-16:1)  (vacuolar membrane)
   Genes: LSB6 [YJL100W]

3060. r_2832_forward
   ATP + 1-phosphatidyl-1D-myo-inositol (1-16:0, 2-18:1) => H+ + ADP + 1-phosphatidyl-1D-myo-inositol 4-phosphate (1-16:0, 2-18:1)  (vacuolar membrane)
   Genes: LSB6 [YJL100W]

3061. r_2833_forward
   ATP + 1-phosphatidyl-1D-myo-inositol (1-16:1, 2-18:1) => H+ + ADP + 1-phosphatidyl-1D-myo-inositol 4-phosphate (1-16:1, 2-18:1)  (vacuolar membrane)
   Genes: LSB6 [YJL100W]

3062. r_2834_forward
   ATP + 1-phosphatidyl-1D-myo-inositol (1-18:0, 2-18:1) => H+ + ADP + 1-phosphatidyl-1D-myo-inositol 4-phosphate (1-18:0, 2-18:1)  (vacuolar membrane)
   Genes: LSB6 [YJL100W]

3063. r_2835_forward
   ATP + 1-phosphatidyl-1D-myo-inositol (1-18:1, 2-18:1) => H+ + ADP + 1-phosphatidyl-1D-myo-inositol 4-phosphate (1-18:1, 2-18:1)  (vacuolar membrane)
   Genes: LSB6 [YJL100W]

3064. r_2844_forward
   ATP + 1-phosphatidyl-1D-myo-inositol (1-16:0, 2-16:1) => H+ + ADP + 1-phosphatidyl-1D-myo-inositol 4-phosphate (1-16:0, 2-16:1)  (nucleus)
   Genes: PIK1 [YNL267W]

3065. r_2860_forward
   ATP + 1-phosphatidyl-1D-myo-inositol 4-phosphate (1-16:0, 2-16:1) => H+ + ADP + 1-phosphatidyl-1D-myo-inositol 4,5-bisphosphate (1-16:0, 2-16:1)  (nucleus)
   Genes: MSS4 [YDR208W]

3066. r_3090_forward
   H2O + 1-phosphatidyl-1D-myo-inositol 4,5-bisphosphate (1-16:0, 2-16:1) => H+ + 1D-myo-inositol 1,4,5-trisphosphate + diglyceride (1-16:0, 2-16:1)  (nucleus)
   Genes: PLC1 [YPL268W]

3067. r_0574_forward
   ATP + H+ + 1D-myo-inositol 1,4,5-trisphosphate => ADP + 1D-myo-inositol 1,4,5,6-tetrakisphosphate  (nucleus)
   Genes: ARG82 [YDR173C]

3068. r_0573_forward
   ATP + H+ + 1D-myo-inositol 1,4,5,6-tetrakisphosphate => ADP + myo-inositol 1,3,4,5,6-pentakisphosphate  (nucleus)
   Genes: ARG82 [YDR173C]

3069. r_0571_forward
   ATP + H+ + myo-inositol 1,3,4,5,6-pentakisphosphate => ADP + myo-inositol hexakisphosphate  (nucleus)
   Genes: IPK1 [YDR315C]

3070. r_0575_forward
   ATP + H+ + 1D-myo-inositol 1,4,5-trisphosphate => ADP + 1D-myo-inositol 1,3,4,5-tetrakisphosphate  (nucleus)
   Genes: ARG82 [YDR173C]

3071. r_0572_forward
   ATP + H+ + 1D-myo-inositol 1,3,4,5-tetrakisphosphate => ADP + myo-inositol 1,3,4,5,6-pentakisphosphate  (nucleus)
   Genes: ARG82 [YDR173C]

3072. r_2845_forward
   ATP + 1-phosphatidyl-1D-myo-inositol (1-16:1, 2-16:1) => H+ + ADP + 1-phosphatidyl-1D-myo-inositol 4-phosphate (1-16:1, 2-16:1)  (nucleus)
   Genes: PIK1 [YNL267W]

3073. r_2861_forward
   ATP + 1-phosphatidyl-1D-myo-inositol 4-phosphate (1-16:1, 2-16:1) => H+ + ADP + 1-phosphatidyl-1D-myo-inositol 4,5-bisphosphate (1-16:1, 2-16:1)  (nucleus)
   Genes: MSS4 [YDR208W]

3074. r_3091_forward
   H2O + 1-phosphatidyl-1D-myo-inositol 4,5-bisphosphate (1-16:1, 2-16:1) => H+ + 1D-myo-inositol 1,4,5-trisphosphate + diglyceride (1-16:1, 2-16:1)  (nucleus)
   Genes: PLC1 [YPL268W]

3075. r_2846_forward
   ATP + 1-phosphatidyl-1D-myo-inositol (1-18:0, 2-16:1) => H+ + ADP + 1-phosphatidyl-1D-myo-inositol 4-phosphate (1-18:0, 2-16:1)  (nucleus)
   Genes: PIK1 [YNL267W]

3076. r_2862_forward
   ATP + 1-phosphatidyl-1D-myo-inositol 4-phosphate (1-18:0, 2-16:1) => H+ + ADP + 1-phosphatidyl-1D-myo-inositol 4,5-bisphosphate (1-18:0, 2-16:1)  (nucleus)
   Genes: MSS4 [YDR208W]

3077. r_3092_forward
   H2O + 1-phosphatidyl-1D-myo-inositol 4,5-bisphosphate (1-18:0, 2-16:1) => H+ + 1D-myo-inositol 1,4,5-trisphosphate + diglyceride (1-18:0, 2-16:1)  (nucleus)
   Genes: PLC1 [YPL268W]

3078. r_2847_forward
   ATP + 1-phosphatidyl-1D-myo-inositol (1-18:1, 2-16:1) => H+ + ADP + 1-phosphatidyl-1D-myo-inositol 4-phosphate (1-18:1, 2-16:1)  (nucleus)
   Genes: PIK1 [YNL267W]

3079. r_2863_forward
   ATP + 1-phosphatidyl-1D-myo-inositol 4-phosphate (1-18:1, 2-16:1) => H+ + ADP + 1-phosphatidyl-1D-myo-inositol 4,5-bisphosphate (1-18:1, 2-16:1)  (nucleus)
   Genes: MSS4 [YDR208W]

3080. r_3093_forward
   H2O + 1-phosphatidyl-1D-myo-inositol 4,5-bisphosphate (1-18:1, 2-16:1) => H+ + 1D-myo-inositol 1,4,5-trisphosphate + diglyceride (1-18:1, 2-16:1)  (nucleus)
   Genes: PLC1 [YPL268W]

3081. r_2848_forward
   ATP + 1-phosphatidyl-1D-myo-inositol (1-16:0, 2-18:1) => H+ + ADP + 1-phosphatidyl-1D-myo-inositol 4-phosphate (1-16:0, 2-18:1)  (nucleus)
   Genes: PIK1 [YNL267W]

3082. r_2864_forward
   ATP + 1-phosphatidyl-1D-myo-inositol 4-phosphate (1-16:0, 2-18:1) => H+ + ADP + 1-phosphatidyl-1D-myo-inositol 4,5-bisphosphate (1-16:0, 2-18:1)  (nucleus)
   Genes: MSS4 [YDR208W]

3083. r_3094_forward
   H2O + 1-phosphatidyl-1D-myo-inositol 4,5-bisphosphate (1-16:0, 2-18:1) => H+ + 1D-myo-inositol 1,4,5-trisphosphate + diglyceride (1-16:0, 2-18:1)  (nucleus)
   Genes: PLC1 [YPL268W]

3084. r_2849_forward
   ATP + 1-phosphatidyl-1D-myo-inositol (1-16:1, 2-18:1) => H+ + ADP + 1-phosphatidyl-1D-myo-inositol 4-phosphate (1-16:1, 2-18:1)  (nucleus)
   Genes: PIK1 [YNL267W]

3085. r_2865_forward
   ATP + 1-phosphatidyl-1D-myo-inositol 4-phosphate (1-16:1, 2-18:1) => H+ + ADP + 1-phosphatidyl-1D-myo-inositol 4,5-bisphosphate (1-16:1, 2-18:1)  (nucleus)
   Genes: MSS4 [YDR208W]

3086. r_3095_forward
   H2O + 1-phosphatidyl-1D-myo-inositol 4,5-bisphosphate (1-16:1, 2-18:1) => H+ + 1D-myo-inositol 1,4,5-trisphosphate + diglyceride (1-16:1, 2-18:1)  (nucleus)
   Genes: PLC1 [YPL268W]

3087. r_2850_forward
   ATP + 1-phosphatidyl-1D-myo-inositol (1-18:0, 2-18:1) => H+ + ADP + 1-phosphatidyl-1D-myo-inositol 4-phosphate (1-18:0, 2-18:1)  (nucleus)
   Genes: PIK1 [YNL267W]

3088. r_2866_forward
   ATP + 1-phosphatidyl-1D-myo-inositol 4-phosphate (1-18:0, 2-18:1) => H+ + ADP + 1-phosphatidyl-1D-myo-inositol 4,5-bisphosphate (1-18:0, 2-18:1)  (nucleus)
   Genes: MSS4 [YDR208W]

3089. r_3096_forward
   H2O + 1-phosphatidyl-1D-myo-inositol 4,5-bisphosphate (1-18:0, 2-18:1) => H+ + 1D-myo-inositol 1,4,5-trisphosphate + diglyceride (1-18:0, 2-18:1)  (nucleus)
   Genes: PLC1 [YPL268W]

3090. r_2851_forward
   ATP + 1-phosphatidyl-1D-myo-inositol (1-18:1, 2-18:1) => H+ + ADP + 1-phosphatidyl-1D-myo-inositol 4-phosphate (1-18:1, 2-18:1)  (nucleus)
   Genes: PIK1 [YNL267W]

3091. r_2867_forward
   ATP + 1-phosphatidyl-1D-myo-inositol 4-phosphate (1-18:1, 2-18:1) => H+ + ADP + 1-phosphatidyl-1D-myo-inositol 4,5-bisphosphate (1-18:1, 2-18:1)  (nucleus)
   Genes: MSS4 [YDR208W]

3092. r_3097_forward
   H2O + 1-phosphatidyl-1D-myo-inositol 4,5-bisphosphate (1-18:1, 2-18:1) => H+ + 1D-myo-inositol 1,4,5-trisphosphate + diglyceride (1-18:1, 2-18:1)  (nucleus)
   Genes: PLC1 [YPL268W]

3093. r_2852_forward
   1-phosphatidyl-1D-myo-inositol (1-16:0, 2-16:1) + ATP => H+ + ADP + 1-phosphatidyl-1D-myo-inositol 3-phosphate (1-16:0, 2-16:1)  (vacuolar membrane)
   Genes: YBR097W:YLR240W

3094. r_2876_forward
   ATP + 1-phosphatidyl-1D-myo-inositol 3-phosphate (1-16:0, 2-16:1) => H+ + ADP + 1-phosphatidyl-1D-myo-inositol 3,5-bisphosphate (1-16:0, 2-16:1)  (vacuolar membrane)
   Genes: FAB1 [YFR019W]

3095. r_3216_forward
   H2O + 1-phosphatidyl-1D-myo-inositol 3,5-bisphosphate (1-16:0, 2-16:1) => phosphate + 1-phosphatidyl-1D-myo-inositol 3-phosphate (1-16:0, 2-16:1)  (vacuolar membrane)
   Genes: YLR386W:YNL325C

3096. r_2853_forward
   ATP + 1-phosphatidyl-1D-myo-inositol (1-16:1, 2-16:1) => H+ + ADP + 1-phosphatidyl-1D-myo-inositol 3-phosphate (1-16:1, 2-16:1)  (vacuolar membrane)
   Genes: YBR097W:YLR240W

3097. r_2877_forward
   ATP + 1-phosphatidyl-1D-myo-inositol 3-phosphate (1-16:1, 2-16:1) => H+ + ADP + 1-phosphatidyl-1D-myo-inositol 3,5-bisphosphate (1-16:1, 2-16:1)  (vacuolar membrane)
   Genes: FAB1 [YFR019W]

3098. r_3217_forward
   H2O + 1-phosphatidyl-1D-myo-inositol 3,5-bisphosphate (1-16:1, 2-16:1) => phosphate + 1-phosphatidyl-1D-myo-inositol 3-phosphate (1-16:1, 2-16:1)  (vacuolar membrane)
   Genes: YLR386W:YNL325C

3099. r_2854_forward
   ATP + 1-phosphatidyl-1D-myo-inositol (1-18:0, 2-16:1) => H+ + ADP + 1-phosphatidyl-1D-myo-inositol 3-phosphate (1-18:0, 2-16:1)  (vacuolar membrane)
   Genes: YBR097W:YLR240W

3100. r_2878_forward
   ATP + 1-phosphatidyl-1D-myo-inositol 3-phosphate (1-18:0, 2-16:1) => H+ + ADP + 1-phosphatidyl-1D-myo-inositol 3,5-bisphosphate (1-18:0, 2-16:1)  (vacuolar membrane)
   Genes: FAB1 [YFR019W]

3101. r_3218_forward
   H2O + 1-phosphatidyl-1D-myo-inositol 3,5-bisphosphate (1-18:0, 2-16:1) => phosphate + 1-phosphatidyl-1D-myo-inositol 3-phosphate (1-18:0, 2-16:1)  (vacuolar membrane)
   Genes: YLR386W:YNL325C

3102. r_2855_forward
   ATP + 1-phosphatidyl-1D-myo-inositol (1-18:1, 2-16:1) => H+ + ADP + 1-phosphatidyl-1D-myo-inositol 3-phosphate (1-18:1, 2-16:1)  (vacuolar membrane)
   Genes: YBR097W:YLR240W

3103. r_2879_forward
   ATP + 1-phosphatidyl-1D-myo-inositol 3-phosphate (1-18:1, 2-16:1) => H+ + ADP + 1-phosphatidyl-1D-myo-inositol 3,5-bisphosphate (1-18:1, 2-16:1)  (vacuolar membrane)
   Genes: FAB1 [YFR019W]

3104. r_3219_forward
   H2O + 1-phosphatidyl-1D-myo-inositol 3,5-bisphosphate (1-18:1, 2-16:1) => phosphate + 1-phosphatidyl-1D-myo-inositol 3-phosphate (1-18:1, 2-16:1)  (vacuolar membrane)
   Genes: YLR386W:YNL325C

3105. r_2856_forward
   ATP + 1-phosphatidyl-1D-myo-inositol (1-16:0, 2-18:1) => H+ + ADP + 1-phosphatidyl-1D-myo-inositol 3-phosphate (1-16:0, 2-18:1)  (vacuolar membrane)
   Genes: YBR097W:YLR240W

3106. r_2880_forward
   ATP + 1-phosphatidyl-1D-myo-inositol 3-phosphate (1-16:0, 2-18:1) => H+ + ADP + 1-phosphatidyl-1D-myo-inositol 3,5-bisphosphate (1-16:0, 2-18:1)  (vacuolar membrane)
   Genes: FAB1 [YFR019W]

3107. r_3220_forward
   H2O + 1-phosphatidyl-1D-myo-inositol 3,5-bisphosphate (1-16:0, 2-18:1) => phosphate + 1-phosphatidyl-1D-myo-inositol 3-phosphate (1-16:0, 2-18:1)  (vacuolar membrane)
   Genes: YLR386W:YNL325C

3108. r_2857_forward
   ATP + 1-phosphatidyl-1D-myo-inositol (1-16:1, 2-18:1) => H+ + ADP + 1-phosphatidyl-1D-myo-inositol 3-phosphate (1-16:1, 2-18:1)  (vacuolar membrane)
   Genes: YBR097W:YLR240W

3109. r_2881_forward
   ATP + 1-phosphatidyl-1D-myo-inositol 3-phosphate (1-16:1, 2-18:1) => H+ + ADP + 1-phosphatidyl-1D-myo-inositol 3,5-bisphosphate (1-16:1, 2-18:1)  (vacuolar membrane)
   Genes: FAB1 [YFR019W]

3110. r_3221_forward
   H2O + 1-phosphatidyl-1D-myo-inositol 3,5-bisphosphate (1-16:1, 2-18:1) => phosphate + 1-phosphatidyl-1D-myo-inositol 3-phosphate (1-16:1, 2-18:1)  (vacuolar membrane)
   Genes: YLR386W:YNL325C

3111. r_2858_forward
   ATP + 1-phosphatidyl-1D-myo-inositol (1-18:0, 2-18:1) => H+ + ADP + 1-phosphatidyl-1D-myo-inositol 3-phosphate (1-18:0, 2-18:1)  (vacuolar membrane)
   Genes: YBR097W:YLR240W

3112. r_2882_forward
   ATP + 1-phosphatidyl-1D-myo-inositol 3-phosphate (1-18:0, 2-18:1) => H+ + ADP + 1-phosphatidyl-1D-myo-inositol 3,5-bisphosphate (1-18:0, 2-18:1)  (vacuolar membrane)
   Genes: FAB1 [YFR019W]

3113. r_3222_forward
   H2O + 1-phosphatidyl-1D-myo-inositol 3,5-bisphosphate (1-18:0, 2-18:1) => phosphate + 1-phosphatidyl-1D-myo-inositol 3-phosphate (1-18:0, 2-18:1)  (vacuolar membrane)
   Genes: YLR386W:YNL325C

3114. r_2859_forward
   ATP + 1-phosphatidyl-1D-myo-inositol (1-18:1, 2-18:1) => H+ + ADP + 1-phosphatidyl-1D-myo-inositol 3-phosphate (1-18:1, 2-18:1)  (vacuolar membrane)
   Genes: YBR097W:YLR240W

3115. r_2883_forward
   ATP + 1-phosphatidyl-1D-myo-inositol 3-phosphate (1-18:1, 2-18:1) => H+ + ADP + 1-phosphatidyl-1D-myo-inositol 3,5-bisphosphate (1-18:1, 2-18:1)  (vacuolar membrane)
   Genes: FAB1 [YFR019W]

3116. r_3223_forward
   H2O + 1-phosphatidyl-1D-myo-inositol 3,5-bisphosphate (1-18:1, 2-18:1) => phosphate + 1-phosphatidyl-1D-myo-inositol 3-phosphate (1-18:1, 2-18:1)  (vacuolar membrane)
   Genes: YLR386W:YNL325C

3117. r_3034_forward
   H2O + phosphatidylcholine (1-16:0, 2-16:1) => H+ + 1-acylglycerophosphocholine (16:0) + palmitoleate  (cell envelope)
   Genes: PLB1 [YMR008C]

3118. r_3042_forward
   1-acylglycerophosphocholine (16:0) + H2O => H+ + palmitate + sn-glycero-3-phosphocholine  (cell envelope)
   Genes: PLB1 [YMR008C]

3119. r_3035_forward
   H2O + phosphatidylcholine (1-16:1, 2-16:1) => H+ + palmitoleate + 1-acylglycerophosphocholine (16:1)  (cell envelope)
   Genes: PLB1 [YMR008C]

3120. r_3043_forward
   H2O + 1-acylglycerophosphocholine (16:1) => H+ + palmitoleate + sn-glycero-3-phosphocholine  (cell envelope)
   Genes: PLB1 [YMR008C]

3121. r_3036_forward
   H2O + phosphatidylcholine (1-18:0, 2-16:1) => H+ + palmitoleate + 1-acylglycerophosphocholine (18:0)  (cell envelope)
   Genes: PLB1 [YMR008C]

3122. r_3044_forward
   H2O + 1-acylglycerophosphocholine (18:0) => H+ + sn-glycero-3-phosphocholine + stearate  (cell envelope)
   Genes: PLB1 [YMR008C]

3123. r_3037_forward
   H2O + phosphatidylcholine (1-18:1, 2-16:1) => H+ + palmitoleate + 1-acylglycerophosphocholine (18:1)  (cell envelope)
   Genes: PLB1 [YMR008C]

3124. r_3045_forward
   H2O + 1-acylglycerophosphocholine (18:1) => H+ + oleate + sn-glycero-3-phosphocholine  (cell envelope)
   Genes: PLB1 [YMR008C]

3125. r_3038_forward
   H2O + phosphatidylcholine (1-16:0, 2-18:1) => H+ + 1-acylglycerophosphocholine (16:0) + oleate  (cell envelope)
   Genes: PLB1 [YMR008C]

3126. r_3039_forward
   H2O + phosphatidylcholine (1-16:1, 2-18:1) => H+ + 1-acylglycerophosphocholine (16:1) + oleate  (cell envelope)
   Genes: PLB1 [YMR008C]

3127. r_3040_forward
   H2O + phosphatidylcholine (1-18:0, 2-18:1) => H+ + 1-acylglycerophosphocholine (18:0) + oleate  (cell envelope)
   Genes: PLB1 [YMR008C]

3128. r_3041_forward
   H2O + phosphatidylcholine (1-18:1, 2-18:1) => H+ + 1-acylglycerophosphocholine (18:1) + oleate  (cell envelope)
   Genes: PLB1 [YMR008C]

3129. r_3046_forward
   H2O + phosphatidylethanolamine (1-16:0, 2-16:1) => H+ + palmitoleate + 1-acylglycerophosphoethanolamine (16:0)  (cell envelope)
   Genes: PLB2 [YMR006C]

3130. r_3054_forward
   H2O + 1-acylglycerophosphoethanolamine (16:0) => H+ + palmitate + sn-glycero-3-phosphoethanolamine  (cell envelope)
   Genes: PLB2 [YMR006C]

3131. r_3054_forward
   H2O + 1-acylglycerophosphoethanolamine (16:0) => H+ + palmitate + sn-glycero-3-phosphoethanolamine  (cell envelope)
   Genes: PLB1 [YMR008C]

3132. r_3046_forward
   H2O + phosphatidylethanolamine (1-16:0, 2-16:1) => H+ + palmitoleate + 1-acylglycerophosphoethanolamine (16:0)  (cell envelope)
   Genes: PLB1 [YMR008C]

3133. r_3047_forward
   H2O + phosphatidylethanolamine (1-16:1, 2-16:1) => H+ + palmitoleate + 1-acylglycerophosphoethanolamine (16:1)  (cell envelope)
   Genes: PLB2 [YMR006C]

3134. r_3055_forward
   H2O + 1-acylglycerophosphoethanolamine (16:1) => H+ + palmitoleate + sn-glycero-3-phosphoethanolamine  (cell envelope)
   Genes: PLB2 [YMR006C]

3135. r_3055_forward
   H2O + 1-acylglycerophosphoethanolamine (16:1) => H+ + palmitoleate + sn-glycero-3-phosphoethanolamine  (cell envelope)
   Genes: PLB1 [YMR008C]

3136. r_3047_forward
   H2O + phosphatidylethanolamine (1-16:1, 2-16:1) => H+ + palmitoleate + 1-acylglycerophosphoethanolamine (16:1)  (cell envelope)
   Genes: PLB1 [YMR008C]

3137. r_3048_forward
   H2O + phosphatidylethanolamine (1-18:0, 2-16:1) => H+ + palmitoleate + 1-acylglycerophosphoethanolamine (18:0)  (cell envelope)
   Genes: PLB2 [YMR006C]

3138. r_3056_forward
   H2O + 1-acylglycerophosphoethanolamine (18:0) => H+ + stearate + sn-glycero-3-phosphoethanolamine  (cell envelope)
   Genes: PLB2 [YMR006C]

3139. r_3056_forward
   H2O + 1-acylglycerophosphoethanolamine (18:0) => H+ + stearate + sn-glycero-3-phosphoethanolamine  (cell envelope)
   Genes: PLB1 [YMR008C]

3140. r_3048_forward
   H2O + phosphatidylethanolamine (1-18:0, 2-16:1) => H+ + palmitoleate + 1-acylglycerophosphoethanolamine (18:0)  (cell envelope)
   Genes: PLB1 [YMR008C]

3141. r_3049_forward
   H2O + phosphatidylethanolamine (1-18:1, 2-16:1) => H+ + palmitoleate + 1-acylglycerophosphoethanolamine (18:1)  (cell envelope)
   Genes: PLB2 [YMR006C]

3142. r_3057_forward
   H2O + 1-acylglycerophosphoethanolamine (18:1) => H+ + oleate + sn-glycero-3-phosphoethanolamine  (cell envelope)
   Genes: PLB2 [YMR006C]

3143. r_3057_forward
   H2O + 1-acylglycerophosphoethanolamine (18:1) => H+ + oleate + sn-glycero-3-phosphoethanolamine  (cell envelope)
   Genes: PLB1 [YMR008C]

3144. r_3049_forward
   H2O + phosphatidylethanolamine (1-18:1, 2-16:1) => H+ + palmitoleate + 1-acylglycerophosphoethanolamine (18:1)  (cell envelope)
   Genes: PLB1 [YMR008C]

3145. r_3050_forward
   H2O + phosphatidylethanolamine (1-16:0, 2-18:1) => H+ + oleate + 1-acylglycerophosphoethanolamine (16:0)  (cell envelope)
   Genes: PLB2 [YMR006C]

3146. r_3050_forward
   H2O + phosphatidylethanolamine (1-16:0, 2-18:1) => H+ + oleate + 1-acylglycerophosphoethanolamine (16:0)  (cell envelope)
   Genes: PLB1 [YMR008C]

3147. r_3051_forward
   H2O + phosphatidylethanolamine (1-16:1, 2-18:1) => H+ + oleate + 1-acylglycerophosphoethanolamine (16:1)  (cell envelope)
   Genes: PLB2 [YMR006C]

3148. r_3051_forward
   H2O + phosphatidylethanolamine (1-16:1, 2-18:1) => H+ + oleate + 1-acylglycerophosphoethanolamine (16:1)  (cell envelope)
   Genes: PLB1 [YMR008C]

3149. r_3052_forward
   H2O + phosphatidylethanolamine (1-18:0, 2-18:1) => H+ + oleate + 1-acylglycerophosphoethanolamine (18:0)  (cell envelope)
   Genes: PLB2 [YMR006C]

3150. r_3052_forward
   H2O + phosphatidylethanolamine (1-18:0, 2-18:1) => H+ + oleate + 1-acylglycerophosphoethanolamine (18:0)  (cell envelope)
   Genes: PLB1 [YMR008C]

3151. r_3053_forward
   H2O + phosphatidylethanolamine (1-18:1, 2-18:1) => H+ + oleate + 1-acylglycerophosphoethanolamine (18:1)  (cell envelope)
   Genes: PLB2 [YMR006C]

3152. r_3053_forward
   H2O + phosphatidylethanolamine (1-18:1, 2-18:1) => H+ + oleate + 1-acylglycerophosphoethanolamine (18:1)  (cell envelope)
   Genes: PLB1 [YMR008C]

3153. r_3058_forward
   H2O + phosphatidyl-L-serine (1-16:0, 2-16:1) => H+ + palmitoleate + 1-acylglycerophosphoserine (16:0)  (cell envelope)
   Genes: PLB2 [YMR006C]

3154. r_3066_forward
   H2O + 1-acylglycerophosphoserine (16:0) => H+ + palmitate + sn-glycero-3-phosphoserine  (cell envelope)
   Genes: PLB2 [YMR006C]

3155. r_3066_forward
   H2O + 1-acylglycerophosphoserine (16:0) => H+ + palmitate + sn-glycero-3-phosphoserine  (cell envelope)
   Genes: PLB3 [YOL011W]

3156. r_3058_forward
   H2O + phosphatidyl-L-serine (1-16:0, 2-16:1) => H+ + palmitoleate + 1-acylglycerophosphoserine (16:0)  (cell envelope)
   Genes: PLB3 [YOL011W]

3157. r_3059_forward
   H2O + phosphatidyl-L-serine (1-16:1, 2-16:1) => H+ + palmitoleate + 1-acylglycerophosphoserine (16:1)  (cell envelope)
   Genes: PLB2 [YMR006C]

3158. r_3067_forward
   H2O + 1-acylglycerophosphoserine (16:1) => H+ + palmitoleate + sn-glycero-3-phosphoserine  (cell envelope)
   Genes: PLB2 [YMR006C]

3159. r_3067_forward
   H2O + 1-acylglycerophosphoserine (16:1) => H+ + palmitoleate + sn-glycero-3-phosphoserine  (cell envelope)
   Genes: PLB3 [YOL011W]

3160. r_3059_forward
   H2O + phosphatidyl-L-serine (1-16:1, 2-16:1) => H+ + palmitoleate + 1-acylglycerophosphoserine (16:1)  (cell envelope)
   Genes: PLB3 [YOL011W]

3161. r_3060_forward
   H2O + phosphatidyl-L-serine (1-18:0, 2-16:1) => H+ + palmitoleate + 1-acylglycerophosphoserine (18:0)  (cell envelope)
   Genes: PLB2 [YMR006C]

3162. r_3068_forward
   H2O + 1-acylglycerophosphoserine (18:0) => H+ + stearate + sn-glycero-3-phosphoserine  (cell envelope)
   Genes: PLB2 [YMR006C]

3163. r_3068_forward
   H2O + 1-acylglycerophosphoserine (18:0) => H+ + stearate + sn-glycero-3-phosphoserine  (cell envelope)
   Genes: PLB3 [YOL011W]

3164. r_3060_forward
   H2O + phosphatidyl-L-serine (1-18:0, 2-16:1) => H+ + palmitoleate + 1-acylglycerophosphoserine (18:0)  (cell envelope)
   Genes: PLB3 [YOL011W]

3165. r_3061_forward
   H2O + phosphatidyl-L-serine (1-18:1, 2-16:1) => H+ + palmitoleate + 1-acylglycerophosphoserine (18:1)  (cell envelope)
   Genes: PLB2 [YMR006C]

3166. r_3069_forward
   H2O + 1-acylglycerophosphoserine (18:1) => H+ + oleate + sn-glycero-3-phosphoserine  (cell envelope)
   Genes: PLB2 [YMR006C]

3167. r_3069_forward
   H2O + 1-acylglycerophosphoserine (18:1) => H+ + oleate + sn-glycero-3-phosphoserine  (cell envelope)
   Genes: PLB3 [YOL011W]

3168. r_3061_forward
   H2O + phosphatidyl-L-serine (1-18:1, 2-16:1) => H+ + palmitoleate + 1-acylglycerophosphoserine (18:1)  (cell envelope)
   Genes: PLB3 [YOL011W]

3169. r_3062_forward
   H2O + phosphatidyl-L-serine (1-16:0, 2-18:1) => H+ + oleate + 1-acylglycerophosphoserine (16:0)  (cell envelope)
   Genes: PLB2 [YMR006C]

3170. r_3062_forward
   H2O + phosphatidyl-L-serine (1-16:0, 2-18:1) => H+ + oleate + 1-acylglycerophosphoserine (16:0)  (cell envelope)
   Genes: PLB3 [YOL011W]

3171. r_3063_forward
   H2O + phosphatidyl-L-serine (1-16:1, 2-18:1) => H+ + oleate + 1-acylglycerophosphoserine (16:1)  (cell envelope)
   Genes: PLB2 [YMR006C]

3172. r_3063_forward
   H2O + phosphatidyl-L-serine (1-16:1, 2-18:1) => H+ + oleate + 1-acylglycerophosphoserine (16:1)  (cell envelope)
   Genes: PLB3 [YOL011W]

3173. r_3064_forward
   H2O + phosphatidyl-L-serine (1-18:0, 2-18:1) => H+ + oleate + 1-acylglycerophosphoserine (18:0)  (cell envelope)
   Genes: PLB2 [YMR006C]

3174. r_3064_forward
   H2O + phosphatidyl-L-serine (1-18:0, 2-18:1) => H+ + oleate + 1-acylglycerophosphoserine (18:0)  (cell envelope)
   Genes: PLB3 [YOL011W]

3175. r_3065_forward
   H2O + phosphatidyl-L-serine (1-18:1, 2-18:1) => H+ + oleate + 1-acylglycerophosphoserine (18:1)  (cell envelope)
   Genes: PLB2 [YMR006C]

3176. r_3065_forward
   H2O + phosphatidyl-L-serine (1-18:1, 2-18:1) => H+ + oleate + 1-acylglycerophosphoserine (18:1)  (cell envelope)
   Genes: PLB3 [YOL011W]

3177. r_3082_forward
   H2O + 1-phosphatidyl-1D-myo-inositol 4,5-bisphosphate (1-16:0, 2-16:1) => H+ + 1D-myo-inositol 1,4,5-trisphosphate + diglyceride (1-16:0, 2-16:1)  (cytoplasm)
   Genes: PLC1 [YPL268W]

3178. r_3083_forward
   H2O + 1-phosphatidyl-1D-myo-inositol 4,5-bisphosphate (1-16:1, 2-16:1) => H+ + 1D-myo-inositol 1,4,5-trisphosphate + diglyceride (1-16:1, 2-16:1)  (cytoplasm)
   Genes: PLC1 [YPL268W]

3179. r_3084_forward
   H2O + 1-phosphatidyl-1D-myo-inositol 4,5-bisphosphate (1-18:0, 2-16:1) => H+ + 1D-myo-inositol 1,4,5-trisphosphate + diglyceride (1-18:0, 2-16:1)  (cytoplasm)
   Genes: PLC1 [YPL268W]

3180. r_3085_forward
   H2O + 1-phosphatidyl-1D-myo-inositol 4,5-bisphosphate (1-18:1, 2-16:1) => H+ + 1D-myo-inositol 1,4,5-trisphosphate + diglyceride (1-18:1, 2-16:1)  (cytoplasm)
   Genes: PLC1 [YPL268W]

3181. r_3086_forward
   H2O + 1-phosphatidyl-1D-myo-inositol 4,5-bisphosphate (1-16:0, 2-18:1) => H+ + 1D-myo-inositol 1,4,5-trisphosphate + diglyceride (1-16:0, 2-18:1)  (cytoplasm)
   Genes: PLC1 [YPL268W]

3182. r_3087_forward
   H2O + 1-phosphatidyl-1D-myo-inositol 4,5-bisphosphate (1-16:1, 2-18:1) => H+ + 1D-myo-inositol 1,4,5-trisphosphate + diglyceride (1-16:1, 2-18:1)  (cytoplasm)
   Genes: PLC1 [YPL268W]

3183. r_3088_forward
   H2O + 1-phosphatidyl-1D-myo-inositol 4,5-bisphosphate (1-18:0, 2-18:1) => H+ + 1D-myo-inositol 1,4,5-trisphosphate + diglyceride (1-18:0, 2-18:1)  (cytoplasm)
   Genes: PLC1 [YPL268W]